Biosynthesis of secondary metabolites - Salicibibacter kimchii (part 2 of 2)
KEGG pathway rue01110
Organism: Salicibibacter kimchii (Prokaryotes > Bacteria > Bacilli > Salicibibacter)
Genes are placed on KEGG's reference pathway by orthology. The organism may not use every step.
Only part of this genome's gene assignments is listed here.

Further reactions
  Malonyl-CoA <=> Dodecanoyl-[acyl-carrier protein]. Malonyl-CoA + Acetyl-CoA <=> Dodecanoyl-[acyl-carrier protein] (R11671). Catalysed by 3-oxoacyl-[acyl-carrier protein] reductase: DT065_02465, DT065_02960, DT065_03610, DT065_04560, DT065_04720, DT065_04885, DT065_07905, DT065_13215; enoyl-[acyl-carrier protein] reductase I: fabI (DT065_06250); [acyl-carrier-protein] S-malonyltransferase: fabD.
  L-Aspartate <=> Oxaloacetate. L-Aspartate + 2-Oxoglutarate <=> Oxaloacetate + L-Glutamate (R00355, EC 2.6.1.1). Catalysed by aspartate aminotransferase: DT065_02025.
  Oxaloacetate <=> Phosphoenolpyruvate. ATP + Oxaloacetate <=> ADP + Phosphoenolpyruvate + CO2 (R00341, EC 4.1.1.49). Catalysed by phosphoenolpyruvate carboxykinase (ATP): pckA (DT065_08540).
  Pyruvate <=> Phosphoenolpyruvate. ATP + Pyruvate <=> ADP + Phosphoenolpyruvate (R00200, EC 2.7.1.40). Catalysed by pyruvate kinase: pyk (DT065_07830).
  Pyruvate <=> Acetyl-CoA. Pyruvate + CoA + NAD+ <=> Acetyl-CoA + CO2 + NADH + H+ (R00209, EC 1.2.1.104). Catalysed by pyruvate dehydrogenase E1 component subunit alpha: pdhA (DT065_04420), pdhA (DT065_05470); pyruvate dehydrogenase E1 component subunit beta: DT065_04415, DT065_05465; dihydrolipoyl dehydrogenase: lpdA, DT065_14140; pyruvate dehydrogenase E2 component (dihydrolipoyllysine-residue acetyltransferase): DT065_04410, DT065_05460.
  4-Coumarate <=> 4-Hydroxystyrene. 4-Coumarate <=> 4-Hydroxystyrene + CO2 (R02952, EC 4.1.1.102). Catalysed by flavin prenyltransferase: DT065_01850.
  L-Tyrosine <=> 3-(4-Hydroxyphenyl)pyruvate. L-Tyrosine + 2-Oxoglutarate <=> 3-(4-Hydroxyphenyl)pyruvate + L-Glutamate (R00734, EC 2.6.1.1, 2.6.1.9). Catalysed by aspartate aminotransferase: DT065_02025; histidinol-phosphate aminotransferase: DT065_01920, DT065_14160.
  Dimethylallyl diphosphate <=> tRNA containing 6-isopentenyladenosine. Dimethylallyl diphosphate + tRNA adenine <=> Diphosphate + tRNA containing 6-isopentenyladenosine (R01122, EC 2.5.1.75). Catalysed by tRNA dimethylallyltransferase: DT065_02865.
  Dimethylallyl diphosphate <=> 1-Hydroxy-2-methyl-2-butenyl 4-diphosphate. Dimethylallyl diphosphate + 2 Oxidized ferredoxin + H2O <=> 1-Hydroxy-2-methyl-2-butenyl 4-diphosphate + 2 Reduced ferredoxin + 2 H+ (R08210, EC 1.17.7.4). Catalysed by 4-hydroxy-3-methylbut-2-en-1-yl diphosphate reductase: DT065_00835.
  Chorismate <=> 3-[(1-Carboxyvinyl)oxy]benzoate. Chorismate <=> 3-[(1-Carboxyvinyl)oxy]benzoate + H2O (R10666, EC 4.2.1.151). Catalysed by chorismate dehydratase: DT065_01855.
  3-[(1-Carboxyvinyl)oxy]benzoate <=> 6-Amino-6-deoxyfutalosine. S-Adenosyl-L-methionine + 3-[(1-Carboxyvinyl)oxy]benzoate + H2O <=> 6-Amino-6-deoxyfutalosine + L-Methionine + HCO3- (R10667, EC 2.5.1.120). Catalysed by aminodeoxyfutalosine synthase: DT065_08895.
  Dehypoxanthine futalosine <=> Cyclic dehypoxanthine futalosine. Dehypoxanthine futalosine + S-Adenosyl-L-methionine <=> Cyclic dehypoxanthine futalosine + 5'-Deoxyadenosine + L-Methionine (R08588, EC 1.21.98.1). Catalysed by cyclic dehypoxanthinyl futalosine synthase: mqnC (DT065_07425).
  Cyclic dehypoxanthine futalosine <=> 1,4-Dihydroxy-6-naphthoate. Cyclic dehypoxanthine futalosine <=> 1,4-Dihydroxy-6-naphthoate + Glycerone (R08589, EC 4.1.99.29). Catalysed by 5,8-dihydroxy-2-naphthoate synthase: DT065_15480.
  Menaquinone <=> Menaquinol. Menaquinone + H+ + NADH <=> Menaquinol + NAD+ (R02964, EC 1.6.5.2). Catalysed by NAD(P)H dehydrogenase (quinone): DT065_06610; NAD(P)H dehydrogenase (quinone): DT065_09185, DT065_15635.
  Futalosine <=> Dehypoxanthine futalosine. Futalosine + H2O <=> Dehypoxanthine futalosine + Hypoxanthine (R08587, EC 3.2.2.26). Catalysed by futalosine hydrolase: DT065_15475.
  Phylloquinol <=> Phylloquinone. Phylloquinone + NADH + H+ <=> Phylloquinol + NAD+ (R03816, EC 1.6.5.2). Catalysed by NAD(P)H dehydrogenase (quinone): DT065_06610; NAD(P)H dehydrogenase (quinone): DT065_09185, DT065_15635.
  L-Valine <=> 3-Methyl-2-oxobutanoic acid. L-Valine + H2O + NAD+ <=> 3-Methyl-2-oxobutanoic acid + Ammonia + NADH + H+ (R01434, EC 1.4.1.9). Catalysed by leucine dehydrogenase: DT065_01445.
  L-Isoleucine <=> (S)-3-Methyl-2-oxopentanoic acid. L-Isoleucine + NAD+ + H2O <=> (S)-3-Methyl-2-oxopentanoic acid + Ammonia + NADH + H+ (R02196, EC 1.4.1.9). Catalysed by leucine dehydrogenase: DT065_01445.
  2-Oxoglutarate <=> Succinyl-CoA. 2-Oxoglutarate + CoA + NAD+ <=> Succinyl-CoA + CO2 + NADH + H+ (R08549, EC 1.2.1.105). Catalysed by 2-oxoglutarate dehydrogenase E1 component: DT065_02245; dihydrolipoyl dehydrogenase: lpdA, DT065_14140; 2-oxoglutarate dehydrogenase E2 component (dihydrolipoamide succinyltransferase): DT065_02250.
  L-Glutamate <=> L-Glutamyl 5-phosphate. ATP + L-Glutamate <=> ADP + L-Glutamyl 5-phosphate (R00239, EC 2.7.2.11). Catalysed by glutamate 5-kinase: proB (DT065_05280).
  L-Glutamate <=> N-Acetyl-L-glutamate. Acetyl-CoA + L-Glutamate <=> CoA + N-Acetyl-L-glutamate (R00259, EC 2.3.1.1). Catalysed by glutamate N-acetyltransferase / amino-acid N-acetyltransferase: argJ (DT065_06460).
  N-Acetyl-L-glutamate <=> N-Acetyl-L-glutamate 5-phosphate. ATP + N-Acetyl-L-glutamate <=> ADP + N-Acetyl-L-glutamate 5-phosphate (R02649, EC 2.7.2.8). Catalysed by acetylglutamate kinase: argB (DT065_06455).
  L-Glutamate + L-Aspartate 4-semialdehyde <=> 2-Oxoglutarate + L-2,4-Diaminobutanoate (R06977, EC 2.6.1.76). Catalysed by diaminobutyrate-2-oxoglutarate transaminase: ectB (DT065_17685).
  Uroporphyrinogen I <=> Coproporphyrinogen I. Uroporphyrinogen I <=> Coproporphyrinogen I + 4 CO2 (R04972, EC 4.1.1.37). Catalysed by uroporphyrinogen decarboxylase: DT065_18330.
  Coproporphyrinogen III <=> Coproporphyrin III. Coproporphyrinogen III + 3 Oxygen <=> Coproporphyrin III + 3 Hydrogen peroxide (R04178, EC 1.3.3.15). Catalysed by protoporphyrinogen/coproporphyrinogen III oxidase: hemG.
  Heme <=> Heme O. Heme + H2O + trans,trans-Farnesyl diphosphate <=> Heme O + Diphosphate (R07411, EC 2.5.1.141). Catalysed by heme o synthase: DT065_05365.
  Heme O <=> Heme A. Heme O + H2O + 2 Acceptor <=> Heme A + 2 Reduced acceptor (R07412, EC 1.17.99.9). Catalysed by heme a synthase: DT065_05370.
  3-Phospho-D-glycerate <=> 3-Phospho-D-glyceroyl phosphate. ATP + 3-Phospho-D-glycerate <=> ADP + 3-Phospho-D-glyceroyl phosphate (R01512, EC 2.7.2.3). Catalysed by phosphoglycerate kinase: DT065_09680.
  3-Phospho-D-glycerate <=> 3-Phosphonooxypyruvate. 3-Phospho-D-glycerate + NAD+ <=> 3-Phosphonooxypyruvate + NADH + H+ (R01513, EC 1.1.1.95). Catalysed by D-3-phosphoglycerate dehydrogenase / 2-oxoglutarate reductase: DT065_01695.
  L-Serine <=> Pyruvate. L-Serine <=> Pyruvate + Ammonia (R00220, EC 4.3.1.19). Catalysed by threonine dehydratase: DT065_02085, DT065_12200.
  L-Serine <=> O-Phospho-L-serine. O-Phospho-L-serine + H2O <=> L-Serine + Orthophosphate (R00582, EC 3.1.3.3). Catalysed by phosphoserine phosphatase: DT065_02240.
  O-Phospho-L-serine <=> 3-Phosphonooxypyruvate. O-Phospho-L-serine + 2-Oxoglutarate <=> 3-Phosphonooxypyruvate + L-Glutamate (R04173, EC 2.6.1.52). Catalysed by phosphoserine aminotransferase: DT065_18270.
  L-Cystathionine <=> L-Homocysteine. L-Cystathionine + H2O <=> L-Homocysteine + Ammonia + Pyruvate (R01286, EC 4.4.1.13). Catalysed by cysteine-S-conjugate beta-lyase: DT065_08675.
  L-Homocysteine <=> L-Methionine. 5-Methyltetrahydrofolate + L-Homocysteine <=> Tetrahydrofolate + L-Methionine (R00946, EC 2.1.1.13). Catalysed by methionine synthase / methylenetetrahydrofolate reductase (NADH): DT065_01750.
  2-(2'-Methylthio)ethylmalic acid <=> 3-(2'-Methylthio)ethylmalic acid (R08620, EC 4.2.1.170). Catalysed by 3-isopropylmalate/(R)-2-methylmalate dehydratase large subunit: leuC.
  2-Oxo-5-methylthiopentanoic acid <=> Homomethionine. 2-Oxo-5-methylthiopentanoic acid + L-Amino acid <=> Homomethionine + 2-Oxo acid (R08622, EC 2.6.1.-). Catalysed by branched-chain amino acid aminotransferase: ilvE, DT065_09590.
  L-Homocysteine <=> L-Methionine. 5-Methyltetrahydropteroyltri-L-glutamate + L-Homocysteine <=> Tetrahydropteroyltri-L-glutamate + L-Methionine (R04405, EC 2.1.1.14). Catalysed by 5-methyltetrahydropteroyltriglutamate--homocysteine methyltransferase: metE (DT065_10730).
  D-Glycerate <=> 2-Phospho-D-glycerate. D-Glycerate + ATP <=> 2-Phospho-D-glycerate + ADP (R08572, EC 2.7.1.165). Catalysed by glycerate 2-kinase: DT065_14045, DT065_17210.
  2-Phospho-D-glycerate <=> Phosphoenolpyruvate. 2-Phospho-D-glycerate <=> Phosphoenolpyruvate + H2O (R00658, EC 4.2.1.11). Catalysed by enolase 1/2/3: DT065_09665.
  2-Phospho-D-glycerate <=> 3-Phospho-D-glycerate (R01518, EC 5.4.2.11, 5.4.2.12). Catalysed by 2,3-bisphosphoglycerate-independent phosphoglycerate mutase: DT065_09670; 2,3-bisphosphoglycerate-dependent phosphoglycerate mutase: DT065_17000.
  Ammonia <=> L-Glutamine. L-Glutamine + H2O <=> L-Glutamate + Ammonia (R00256, EC 3.5.1.2, 6.3.5.5). Catalysed by glutaminase: glsA (DT065_05390); carbamoyl-phosphate synthase large subunit: DT065_05060, DT065_06440; carbamoyl-phosphate synthase small subunit: DT065_06445; phosphoribosylformylglycinamidine synthase subunit PurQ / glutaminase: DT065_17035.
  L-Proline <=> (S)-1-Pyrroline-5-carboxylate. L-Proline + NAD+ <=> (S)-1-Pyrroline-5-carboxylate + NADH + H+ (R01248, EC 1.5.1.2). Catalysed by pyrroline-5-carboxylate reductase: proC (DT065_05290).
  L-Proline <=> (S)-1-Pyrroline-5-carboxylate. L-Proline + NADP+ <=> (S)-1-Pyrroline-5-carboxylate + NADPH + H+ (R01251, EC 1.5.1.2). Catalysed by pyrroline-5-carboxylate reductase: proC.
  L-Proline <=> (S)-1-Pyrroline-5-carboxylate. L-Proline + Quinone <=> (S)-1-Pyrroline-5-carboxylate + Hydroquinone (R01253, EC 1.5.5.2). Catalysed by proline dehydrogenase: DT065_18560.
  ATP + Glycerol <=> ADP + sn-Glycerol 3-phosphate (R00847, EC 2.7.1.30). Catalysed by glycerol kinase: DT065_02435, glpK (DT065_07795).
  Links D-Glyceraldehyde and D-Glycerate. D-Glyceraldehyde + NAD+ + H2O <=> D-Glycerate + NADH + H+ (R01752, EC 1.2.1.3). Catalysed by aldehyde dehydrogenase (NAD+): DT065_06055, DT065_14125, DT065_14460.
  Phosphatidate <=> CDP-diacylglycerol. CTP + Phosphatidate <=> Diphosphate + CDP-diacylglycerol (R01799, EC 2.7.7.41). Catalysed by phosphatidate cytidylyltransferase: DT065_03125.
  Phosphatidate <=> 1-Acyl-sn-glycerol 3-phosphate. Phosphatidate + CoA <=> 1-Acyl-sn-glycerol 3-phosphate + Acyl-CoA (R02241, EC 2.3.1.51). Catalysed by 1-acyl-sn-glycerol-3-phosphate acyltransferase: DT065_01770, DT065_02190.
  1,2-Diacyl-sn-glycerol <=> Phosphatidate. ATP + 1,2-Diacyl-sn-glycerol <=> ADP + Phosphatidate (R02240, EC 2.7.1.107). Catalysed by diacylglycerol kinase (ATP): DT065_02185.
  ADP <=> ATP. ATP + NDP <=> ADP + Nucleoside triphosphate (R00331, EC 2.7.4.6). Catalysed by nucleoside-diphosphate kinase: DT065_01865.
  L-Ornithine <=> L-Glutamate 5-semialdehyde. L-Ornithine + 2-Oxoglutarate <=> L-Glutamate 5-semialdehyde + L-Glutamate (R00667, EC 2.6.1.13). Catalysed by ornithine--oxo-acid transaminase: DT065_01010.
  L-Glutamate 5-semialdehyde <=> L-Glutamyl 5-phosphate. L-Glutamate 5-semialdehyde + Orthophosphate + NADP+ <=> L-Glutamyl 5-phosphate + NADPH + H+ (R03313, EC 1.2.1.41). Catalysed by glutamate-5-semialdehyde dehydrogenase: DT065_05285.
  N-Acetyl-L-glutamate 5-semialdehyde <=> N-Acetyl-L-glutamate 5-phosphate. N-Acetyl-L-glutamate 5-semialdehyde + Orthophosphate + NADP+ <=> N-Acetyl-L-glutamate 5-phosphate + NADPH + H+ (R03443, EC 1.2.1.38). Catalysed by N-acetyl-gamma-glutamyl-phosphate reductase: DT065_06465.
  sn-Glycerol 3-phosphate <=> Glycerone phosphate. sn-Glycerol 3-phosphate + NAD+ <=> Glycerone phosphate + NADH + H+ (R00842, EC 1.1.1.94). Catalysed by glycerol-3-phosphate dehydrogenase (NAD(P)+): DT065_01795.
  sn-Glycerol 3-phosphate <=> Glycerone phosphate. sn-Glycerol 3-phosphate + NADP+ <=> Glycerone phosphate + NADPH + H+ (R00844, EC 1.1.1.94). Catalysed by glycerol-3-phosphate dehydrogenase (NAD(P)+): DT065_01795.
  sn-Glycerol 3-phosphate <=> Glycerone phosphate. sn-Glycerol 3-phosphate + FAD <=> Glycerone phosphate + FADH2 (R00848, EC 1.1.5.3). Catalysed by glycerol-3-phosphate dehydrogenase: DT065_02440, DT065_07715.
  sn-Glycerol 3-phosphate <=> 1-Acyl-sn-glycerol 3-phosphate. Acyl phosphate + sn-Glycerol 3-phosphate <=> 1-Acyl-sn-glycerol 3-phosphate + Orthophosphate (R12241, EC 2.3.1.275). Catalysed by acyl phosphate:glycerol-3-phosphate acyltransferase: plsY (DT065_01790).
  D-Ribulose 5-phosphate <=> D-Xylulose 5-phosphate (R01529, EC 5.1.3.1). Catalysed by ribulose-phosphate 3-epimerase: DT065_04935.
  2-Polyprenyl-6-methoxy-1,4-benzoquinone <=> 2-Polyprenyl-3-methyl-6-methoxy-1,4-benzoquinone. 2-Polyprenyl-6-methoxy-1,4-benzoquinone + S-Adenosyl-L-methionine <=> 2-Polyprenyl-3-methyl-6-methoxy-1,4-benzoquinone + S-Adenosyl-L-homocysteine (R08774). Catalysed by demethylmenaquinone methyltransferase / 2-methoxy-6-polyprenyl-1,4-benzoquinol methylase: DT065_01840.
  D-Fructose 6-phosphate <=> D-Fructose 1,6-bisphosphate. ATP + D-Fructose 6-phosphate <=> ADP + D-Fructose 1,6-bisphosphate (R00756, EC 2.7.1.11). Catalysed by 6-phosphofructokinase 1: pfkA (DT065_07835).
  D-Fructose 1,6-bisphosphate <=> Glycerone phosphate + D-Glyceraldehyde 3-phosphate (R01068, EC 4.1.2.13). Catalysed by fructose-bisphosphate aldolase, class I: DT065_03855.
  D-Glyceraldehyde 3-phosphate <=> Glycerone phosphate (R01015, EC 5.3.1.1). Catalysed by triosephosphate isomerase (TIM): DT065_09675.
  D-Glyceraldehyde 3-phosphate <=> 3-Phospho-D-glyceroyl phosphate. D-Glyceraldehyde 3-phosphate + Orthophosphate + NAD+ <=> 3-Phospho-D-glyceroyl phosphate + NADH + H+ (R01061, EC 1.2.1.12, 1.2.1.59). Catalysed by glyceraldehyde 3-phosphate dehydrogenase (phosphorylating): gap (DT065_09685); glyceraldehyde-3-phosphate dehydrogenase (NAD(P)+) (phosphorylating): DT065_07445.
  D-Glyceraldehyde 3-phosphate <=> 3-Phospho-D-glyceroyl phosphate. D-Glyceraldehyde 3-phosphate + Orthophosphate + NADP+ <=> 3-Phospho-D-glyceroyl phosphate + NADPH + H+ (R01063, EC 1.2.1.59). Catalysed by glyceraldehyde-3-phosphate dehydrogenase (NAD(P)+) (phosphorylating): DT065_07445.
  D-Glyceraldehyde 3-phosphate + D-Fructose 6-phosphate <=> D-Erythrose 4-phosphate + D-Xylulose 5-phosphate. D-Fructose 6-phosphate + D-Glyceraldehyde 3-phosphate <=> D-Erythrose 4-phosphate + D-Xylulose 5-phosphate (R01067, EC 2.2.1.1). Catalysed by transketolase: tkt (DT065_02695).
  D-Glyceraldehyde 3-phosphate + Sedoheptulose 7-phosphate <=> D-Xylulose 5-phosphate + D-Ribose 5-phosphate. Sedoheptulose 7-phosphate + D-Glyceraldehyde 3-phosphate <=> D-Ribose 5-phosphate + D-Xylulose 5-phosphate (R01641, EC 2.2.1.1). Catalysed by transketolase: tkt.
  D-Ribose 5-phosphate <=> 5-Phospho-alpha-D-ribose 1-diphosphate. ATP + D-Ribose 5-phosphate <=> AMP + 5-Phospho-alpha-D-ribose 1-diphosphate (R01049, EC 2.7.6.1). Catalysed by ribose-phosphate pyrophosphokinase: DT065_11515, DT065_14345.
  D-Ribose 5-phosphate <=> D-Ribulose 5-phosphate (R01056, EC 5.3.1.6). Catalysed by ribose 5-phosphate isomerase B: rpiB (DT065_10405).
  D-Glyceraldehyde 3-phosphate + Sedoheptulose 7-phosphate <=> D-Erythrose 4-phosphate + D-Fructose 6-phosphate. Sedoheptulose 7-phosphate + D-Glyceraldehyde 3-phosphate <=> D-Erythrose 4-phosphate + D-Fructose 6-phosphate (R08575, EC 2.2.1.2). Catalysed by transaldolase: fsa (DT065_10470).
  D-Fructose 6-phosphate <=> D-Fructose 1,6-bisphosphate. D-Fructose 1,6-bisphosphate + H2O <=> D-Fructose 6-phosphate + Orthophosphate (R00762, EC 3.1.3.11). Catalysed by fructose-1,6-bisphosphatase II: glpX (DT065_09010), glpX (DT065_10460).
  2-Oxoadipate <=> Glutaryl-CoA. 2-Oxoadipate + CoA + NAD+ <=> Glutaryl-CoA + CO2 + NADH + H+ (R01933, EC 1.2.1.-). Catalysed by dihydrolipoyl dehydrogenase: lpdA, DT065_14140; 2-oxoglutarate dehydrogenase E2 component (dihydrolipoamide succinyltransferase): DT065_02250.
  Indole <=> L-Tryptophan. L-Serine + Indole <=> L-Tryptophan + H2O (R00674, EC 4.2.1.20). Catalysed by tryptophan synthase alpha chain: DT065_01915; tryptophan synthase beta chain: trpB.
  2,3,4,5-Tetrahydrodipicolinate <=> N-Acetyl-L-2-amino-6-oxopimelate. 2,3,4,5-Tetrahydrodipicolinate + Acetyl-CoA + H2O <=> N-Acetyl-L-2-amino-6-oxopimelate + CoA (R04364, EC 2.3.1.89). Catalysed by tetrahydrodipicolinate N-acetyltransferase: dapD (DT065_05530).
  L-Arginine <=> Urea + L-Ornithine. L-Arginine + H2O <=> L-Ornithine + Urea (R00551, EC 3.5.3.1). Catalysed by arginase: rocF (DT065_00985).
  Agmatine <=> Putrescine. Agmatine + H2O <=> Putrescine + Urea (R01157, EC 3.5.3.11). Catalysed by agmatinase: speB (DT065_00150), DT065_17550.
  Prephenate <=> 3-(4-Hydroxyphenyl)pyruvate. Prephenate + NAD+ <=> 3-(4-Hydroxyphenyl)pyruvate + CO2 + NADH + H+ (R01728, EC 1.3.1.12). Catalysed by prephenate dehydrogenase: DT065_01925.
  Isocitrate <=> Oxalosuccinate. Isocitrate + NADP+ <=> Oxalosuccinate + NADPH + H+ (R01899, EC 1.1.1.42). Catalysed by isocitrate dehydrogenase: DT065_07815.
  Oxalosuccinate <=> 2-Oxoglutarate. Oxalosuccinate <=> 2-Oxoglutarate + CO2 (R00268, EC 1.1.1.42). Catalysed by isocitrate dehydrogenase: DT065_07815.
  (S)-Malate <=> Oxaloacetate. (S)-Malate + Quinone <=> Oxaloacetate + Hydroquinone (R00361, EC 1.1.5.4). Catalysed by malate dehydrogenase (quinone): DT065_09430.
  (S)-Malate <=> Fumarate. (S)-Malate <=> Fumarate + H2O (R01082, EC 4.2.1.2). Catalysed by fumarate hydratase subunit alpha: DT065_03720; fumarate hydratase subunit beta: DT065_03715; fumarate hydratase, class II: fumC (DT065_06095).
  D-Glucose 1-phosphate <=> alpha-D-Glucose 6-phosphate (R00959, EC 5.4.2.2). Catalysed by phosphoglucomutase: DT065_18120.
  alpha-D-Glucose 6-phosphate <=> beta-D-Glucose 6-phosphate (R02739, EC 5.3.1.9). Catalysed by glucose-6-phosphate isomerase: DT065_08785.
  alpha-D-Glucose 6-phosphate <=> beta-D-Fructose 6-phosphate (R02740, EC 5.3.1.9). Catalysed by glucose-6-phosphate isomerase: DT065_08785.
  alpha-D-Glucose 6-phosphate <=> D-Fructose 6-phosphate (R13199, EC 5.3.1.9). Catalysed by glucose-6-phosphate isomerase: DT065_08785.
  D-Glucose 1-phosphate <=> D-Glucose 6-phosphate (R08639, EC 5.4.2.2). Catalysed by phosphoglucomutase: DT065_18120.
  D-Glucose 6-phosphate <=> D-Glucose. ATP + D-Glucose <=> ADP + D-Glucose 6-phosphate (R00299, EC 2.7.1.2). Catalysed by glucokinase: DT065_00980.
  D-Glucose 6-phosphate <=> D-Fructose 6-phosphate (R00771, EC 5.3.1.9). Catalysed by glucose-6-phosphate isomerase: DT065_08785.
  1D-myo-Inositol 3-phosphate <=> myo-Inositol. 1D-myo-Inositol 3-phosphate + H2O <=> myo-Inositol + Orthophosphate (R01187, EC 3.1.3.25). Catalysed by myo-inositol-1(or 4)-monophosphatase: DT065_05420.
  L-Homoserine <=> O-Succinyl-L-homoserine. Succinyl-CoA + L-Homoserine <=> CoA + O-Succinyl-L-homoserine (R01777, EC 2.3.1.46). Catalysed by homoserine O-succinyltransferase/O-acetyltransferase: DT065_02645.
  O-Succinyl-L-homoserine <=> Succinate + L-Cystathionine. O-Succinyl-L-homoserine + L-Cysteine <=> L-Cystathionine + Succinate (R03260, EC 2.5.1.48). Catalysed by cystathionine gamma-synthase: DT065_01745.
  Succinate <=> Succinyl-CoA. ATP + Succinate + CoA <=> ADP + Orthophosphate + Succinyl-CoA (R00405, EC 6.2.1.5). Catalysed by succinyl-CoA synthetase alpha subunit: DT065_03330; succinyl-CoA synthetase beta subunit: DT065_03335.
  Succinate <=> Fumarate. Quinone + Succinate <=> Hydroquinone + Fumarate (R02164, EC 1.3.5.1). Catalysed by succinate dehydrogenase flavoprotein subunit: DT065_07175; succinate dehydrogenase iron-sulfur subunit: DT065_07170; succinate dehydrogenase cytochrome b subunit: DT065_07180.
  Succinate <=> Succinyl-CoA. Succinyl-CoA + Acetate <=> Acetyl-CoA + Succinate (R10343, EC 2.8.3.18). Catalysed by succinyl-CoA:acetate CoA-transferase: DT065_09435.
  Succinate <=> Fumarate. Fumarate + Coenzyme M + Coenzyme B <=> Succinate + Coenzyme M 7-mercaptoheptanoylthreonine-phosphate heterodisulfide (R10660, EC 1.3.4.1). Catalysed by fumarate reductase (CoM/CoB) subunit A: DT065_10055.
  L-Threonine <=> Glycine. L-Threonine <=> Glycine + Acetaldehyde (R00751, EC 4.1.2.48). Catalysed by threonine aldolase: DT065_17145.
  L-Threonine <=> 2-Oxobutanoate. L-Threonine <=> 2-Oxobutanoate + Ammonia (R00996, EC 4.3.1.19). Catalysed by threonine dehydratase: DT065_02085, DT065_12200.
  Penicillin <=> 6-Aminopenicillanate. Penicillin + H2O <=> Carboxylate + 6-Aminopenicillanate (R02170, EC 3.5.1.11). Catalysed by penicillin G amidase: DT065_10695.
  Fe-coproporphyrin III <=> Coproporphyrin III. Fe-coproporphyrin III + 2 H+ <=> Coproporphyrin III + Fe2+ (R11329, EC 4.99.1.9). Catalysed by protoporphyrin/coproporphyrin ferrochelatase: hemH.
  Aminofructose 6-phosphate <=> Iminoerythrose 4-phosphate. Aminofructose 6-phosphate + D-Ribose 5-phosphate <=> Iminoerythrose 4-phosphate + Sedoheptulose 7-phosphate (R06590, EC 2.2.1.1). Catalysed by transketolase: tkt.
  AMP <=> ADP. ATP + AMP <=> 2 ADP (R00127, EC 2.7.4.3). Catalysed by adenylate kinase: DT065_12025.
  IMP <=> 1-(5'-Phosphoribosyl)-5-formamido-4-imidazolecarboxamide. IMP + H2O <=> 1-(5'-Phosphoribosyl)-5-formamido-4-imidazolecarboxamide (R01127, EC 3.5.4.10). Catalysed by phosphoribosylaminoimidazolecarboxamide formyltransferase / IMP cyclohydrolase: DT065_17060.
  IMP <=> Xanthosine 5'-phosphate. IMP + NAD+ + H2O <=> Xanthosine 5'-phosphate + NADH + H+ (R01130, EC 1.1.1.205). Catalysed by IMP dehydrogenase: DT065_11060.
  Xanthosine 5'-phosphate <=> Xanthine. Xanthosine 5'-phosphate + Diphosphate <=> Xanthine + 5-Phospho-alpha-D-ribose 1-diphosphate (R02142, EC 2.4.2.8). Catalysed by hypoxanthine phosphoribosyltransferase: hpt (DT065_11645).
  Xanthosine <=> Xanthine. Xanthosine + Orthophosphate <=> Xanthine + alpha-D-Ribose 1-phosphate (R02297, EC 2.4.2.1). Catalysed by purine-nucleoside phosphorylase: DT065_01555, DT065_01560.
  L-Asparagine <=> L-Aspartate. L-Asparagine + H2O <=> L-Aspartate + Ammonia (R00485, EC 3.5.1.1). Catalysed by L-asparaginase: DT065_01740.
  Sulfate <=> Adenylyl sulfate. ATP + Sulfate <=> Diphosphate + Adenylyl sulfate (R00529, EC 2.7.7.4). Catalysed by sulfate adenylyltransferase: sat (DT065_05745).
  L-Asparagine <=> L-Aspartate. ATP + L-Aspartate + L-Glutamine + H2O <=> AMP + Diphosphate + L-Asparagine + L-Glutamate (R00578, EC 6.3.5.4). Catalysed by asparagine synthase (glutamine-hydrolysing): DT065_05800.
  N-Acetylornithine <=> L-Ornithine. N-Acetylornithine + H2O <=> Acetate + L-Ornithine (R00669, EC 3.5.1.16). Catalysed by acetylornithine deacetylase: DT065_09095.
  Ethanol <=> Acetaldehyde. Ethanol + NAD+ <=> Acetaldehyde + NADH + H+ (R00754, EC 1.1.1.1). Catalysed by S-(hydroxymethyl)glutathione dehydrogenase / alcohol dehydrogenase: DT065_13325; alcohol dehydrogenase, propanol-preferring: DT065_03650.
  5-Phosphoribosylamine <=> 5-Phospho-alpha-D-ribose 1-diphosphate. 5-Phosphoribosylamine + Diphosphate + L-Glutamate <=> L-Glutamine + 5-Phospho-alpha-D-ribose 1-diphosphate + H2O (R01072, EC 2.4.2.14). Catalysed by amidophosphoribosyltransferase: DT065_17045.
  L-Leucine <=> 4-Methyl-2-oxopentanoate. L-Leucine + H2O + NAD+ <=> 4-Methyl-2-oxopentanoate + Ammonia + NADH + H+ (R01088, EC 1.4.1.9). Catalysed by leucine dehydrogenase: DT065_01445.
  L-Leucine <=> 4-Methyl-2-oxopentanoate. L-Leucine + 2-Oxoglutarate <=> 4-Methyl-2-oxopentanoate + L-Glutamate (R01090, EC 2.6.1.42). Catalysed by branched-chain amino acid aminotransferase: ilvE, DT065_09590.
  Butanoyl-CoA <=> Crotonoyl-CoA. Butanoyl-CoA + FAD <=> FADH2 + Crotonoyl-CoA (R01175, EC 1.3.8.1, 1.3.8.7). Catalysed by butyryl-CoA dehydrogenase: DT065_10500, DT065_12640; acyl-CoA dehydrogenase: DT065_03440, DT065_03565, DT065_03730, DT065_04450, DT065_04565, DT065_04575, DT065_04695, DT065_04725, DT065_13205, DT065_16680.
  beta-D-Glucose <=> beta-D-Glucose 6-phosphate. ATP + beta-D-Glucose <=> ADP + beta-D-Glucose 6-phosphate (R01600, EC 2.7.1.2). Catalysed by glucokinase: DT065_00980.
  Apo-[acyl-carrier protein] <=> Acyl-carrier protein. CoA + Apo-[acyl-carrier protein] <=> Adenosine 3',5'-bisphosphate + Acyl-carrier protein (R01625, EC 2.7.8.7). Catalysed by holo-[acyl-carrier protein] synthase: acpS (DT065_15910).
  alpha-D-Glucose <=> alpha-D-Glucose 6-phosphate. ATP + alpha-D-Glucose <=> ADP + alpha-D-Glucose 6-phosphate (R01786, EC 2.7.1.2). Catalysed by glucokinase: DT065_00980.
  N-Acetylornithine <=> N-Acetyl-L-glutamate 5-semialdehyde. N-Acetylornithine + 2-Oxoglutarate <=> N-Acetyl-L-glutamate 5-semialdehyde + L-Glutamate (R02283, EC 2.6.1.11). Catalysed by acetylornithine/N-succinyldiaminopimelate aminotransferase: DT065_06450.
  N6-Acetyl-LL-2,6-diaminoheptanedioate <=> LL-2,6-Diaminoheptanedioate. N6-Acetyl-LL-2,6-diaminoheptanedioate + H2O <=> Acetate + LL-2,6-Diaminoheptanedioate (R02733, EC 3.5.1.47). Catalysed by N-acetyldiaminopimelate deacetylase: DT065_05525.
  (R,R)-Butane-2,3-diol <=> (R)-Acetoin. (R,R)-Butane-2,3-diol + NAD+ <=> (R)-Acetoin + NADH + H+ (R02946, EC 1.1.1.4). Catalysed by (R,R)-butanediol dehydrogenase / meso-butanediol dehydrogenase / diacetyl reductase: DT065_03990.
  (S)-3-Hydroxybutanoyl-CoA <=> Crotonoyl-CoA. (S)-3-Hydroxybutanoyl-CoA <=> Crotonoyl-CoA + H2O (R03026, EC 4.2.1.150). Catalysed by short-chain-enoyl-CoA hydratase: DT065_03360, DT065_03585, DT065_04460, DT065_13210.
  (S)-2-Methylbutanoyl-CoA <=> 2-Methylbut-2-enoyl-CoA. (S)-2-Methylbutanoyl-CoA + Acceptor <=> 2-Methylbut-2-enoyl-CoA + Reduced acceptor (R03172, EC 1.3.8.1, 1.3.8.7). Catalysed by butyryl-CoA dehydrogenase: DT065_10500, DT065_12640; acyl-CoA dehydrogenase: DT065_03440, DT065_03565, DT065_03730, DT065_04450, DT065_04565, DT065_04575, DT065_04695, DT065_04725, DT065_13205, DT065_16680.
  Links (S)-2-Methylbutanoyl-CoA and CoA. (S)-2-Methylbutanoyl-CoA + Enzyme N6-(dihydrolipoyl)lysine <=> CoA + [Dihydrolipoyllysine-residue (2-methylpropanoyl)transferase] S-(2-methylbutanoyl)dihydrolipoyllysine (R03174, EC 2.3.1.168). Catalysed by 2-oxoisovalerate dehydrogenase E2 component (dihydrolipoyl transacylase): DT065_01465.
  5-Phosphoribosylamine <=> 5'-Phosphoribosylglycinamide. ATP + 5-Phosphoribosylamine + Glycine <=> ADP + Orthophosphate + 5'-Phosphoribosylglycinamide (R04144, EC 6.3.4.13). Catalysed by phosphoribosylamine---glycine ligase: DT065_17065.
  5'-Phosphoribosylglycinamide <=> 5'-Phosphoribosyl-N-formylglycinamide. 10-Formyltetrahydrofolate + 5'-Phosphoribosylglycinamide <=> Tetrahydrofolate + 5'-Phosphoribosyl-N-formylglycinamide (R04325, EC 2.1.2.2). Catalysed by phosphoribosylglycinamide formyltransferase 1: DT065_17055.
  5'-Phosphoribosyl-N-formylglycinamide <=> 2-(Formamido)-N1-(5'-phosphoribosyl)acetamidine. ATP + 5'-Phosphoribosyl-N-formylglycinamide + L-Glutamine + H2O <=> ADP + Orthophosphate + 2-(Formamido)-N1-(5'-phosphoribosyl)acetamidine + L-Glutamate (R04463, EC 6.3.5.3). Catalysed by phosphoribosylformylglycinamidine synthase subunit PurS: DT065_17030; phosphoribosylformylglycinamidine synthase subunit PurQ / glutaminase: DT065_17035; phosphoribosylformylglycinamidine synthase subunit PurL: DT065_17040.
  2-(Formamido)-N1-(5'-phosphoribosyl)acetamidine <=> Aminoimidazole ribotide. ATP + 2-(Formamido)-N1-(5'-phosphoribosyl)acetamidine <=> ADP + Orthophosphate + Aminoimidazole ribotide (R04208, EC 6.3.3.1). Catalysed by phosphoribosylformylglycinamidine cyclo-ligase: DT065_17050.
  Aminoimidazole ribotide <=> 5-Carboxyamino-1-(5-phospho-D-ribosyl)imidazole. ATP + Aminoimidazole ribotide + HCO3- <=> ADP + Orthophosphate + 5-Carboxyamino-1-(5-phospho-D-ribosyl)imidazole (R07404, EC 6.3.4.18). Catalysed by 5-(carboxyamino)imidazole ribonucleotide synthase: DT065_17015.
  5-Carboxyamino-1-(5-phospho-D-ribosyl)imidazole <=> 1-(5-Phospho-D-ribosyl)-5-amino-4-imidazolecarboxylate (R07405, EC 5.4.99.18). Catalysed by 5-(carboxyamino)imidazole ribonucleotide mutase: purE (DT065_17010).
  1-(5-Phospho-D-ribosyl)-5-amino-4-imidazolecarboxylate <=> 1-(5'-Phosphoribosyl)-5-amino-4-(N-succinocarboxamide)-imidazole. ATP + 1-(5-Phospho-D-ribosyl)-5-amino-4-imidazolecarboxylate + L-Aspartate <=> ADP + Orthophosphate + 1-(5'-Phosphoribosyl)-5-amino-4-(N-succinocarboxamide)-imidazole (R04591, EC 6.3.2.6). Catalysed by phosphoribosylaminoimidazole-succinocarboxamide synthase: DT065_17025.
  1-(5'-Phosphoribosyl)-5-amino-4-(N-succinocarboxamide)-imidazole <=> 1-(5'-Phosphoribosyl)-5-amino-4-imidazolecarboxamide. 1-(5'-Phosphoribosyl)-5-amino-4-(N-succinocarboxamide)-imidazole <=> Fumarate + 1-(5'-Phosphoribosyl)-5-amino-4-imidazolecarboxamide (R04559, EC 4.3.2.2). Catalysed by adenylosuccinate lyase: DT065_17020.
  1-(5'-Phosphoribosyl)-5-amino-4-imidazolecarboxamide <=> 1-(5'-Phosphoribosyl)-5-formamido-4-imidazolecarboxamide. 10-Formyltetrahydrofolate + 1-(5'-Phosphoribosyl)-5-amino-4-imidazolecarboxamide <=> Tetrahydrofolate + 1-(5'-Phosphoribosyl)-5-formamido-4-imidazolecarboxamide (R04560, EC 2.1.2.3). Catalysed by phosphoribosylaminoimidazolecarboxamide formyltransferase / IMP cyclohydrolase: DT065_17060.
  N6-Acetyl-LL-2,6-diaminoheptanedioate <=> N-Acetyl-L-2-amino-6-oxopimelate. N6-Acetyl-LL-2,6-diaminoheptanedioate + 2-Oxoglutarate <=> N-Acetyl-L-2-amino-6-oxopimelate + L-Glutamate (R04467, EC 2.6.1.-). Catalysed by aminotransferase: DT065_02520.
  2-Octaprenyl-6-methoxy-1,4-benzoquinone <=> 2-Octaprenyl-3-methyl-6-methoxy-1,4-benzoquinone. 2-Octaprenyl-6-methoxy-1,4-benzoquinone + S-Adenosyl-L-methionine <=> 2-Octaprenyl-3-methyl-6-methoxy-1,4-benzoquinone + S-Adenosyl-L-homocysteine (R04990). Catalysed by demethylmenaquinone methyltransferase / 2-methoxy-6-polyprenyl-1,4-benzoquinol methylase: DT065_01840.
  meso-2,3-Butanediol <=> (S)-Acetoin. meso-2,3-Butanediol + NAD+ <=> (S)-Acetoin + NADH + H+ (R10504, EC 1.1.1.-). Catalysed by (R,R)-butanediol dehydrogenase / meso-butanediol dehydrogenase / diacetyl reductase: DT065_03990.
  UDP-glucose <=> D-Glucose 1-phosphate. UTP + D-Glucose 1-phosphate <=> Diphosphate + UDP-glucose (R00289, EC 2.7.7.9). Catalysed by UTP--glucose-1-phosphate uridylyltransferase: galU (DT065_10020).
  (S)-3-Methyl-2-oxopentanoic acid + Enzyme N6-(lipoyl)lysine <=> [Dihydrolipoyllysine-residue (2-methylpropanoyl)transferase] S-(2-methylbutanoyl)dihydrolipoyllysine + CO2 (R04225, EC 1.2.4.4). Catalysed by 2-oxoisovalerate dehydrogenase E1 component subunit alpha: DT065_01455, pdhA (DT065_14155); 2-oxoisovalerate dehydrogenase E1 component subunit beta: DT065_01460, DT065_14150.
  Enzyme N6-(dihydrolipoyl)lysine + NAD+ <=> Enzyme N6-(lipoyl)lysine + NADH + H+ (R07618, EC 1.8.1.4). Catalysed by dihydrolipoyl dehydrogenase: lpdA, DT065_14140.

Other genes on the map
  DT065_04895: phosphate acyltransferase PlsX [K03621; EC 2.3.1.274]

Modules complete in this genome
  Valine/isoleucine biosynthesis, pyruvate => valine / 2-oxobutanoate => isoleucine (M00019)
  Cysteine biosynthesis, serine => cysteine (M00021)
  Shikimate pathway, phosphoenolpyruvate + erythrose-4P => chorismate (M00022)
  Glyoxylate cycle (M00012)
  Pantothenate biosynthesis, valine/L-aspartate => pantothenate (M00119)
  Threonine biosynthesis, aspartate => homoserine => threonine (M00018)
  Leucine biosynthesis, 2-oxoisovalerate => 2-oxoisocaproate (M00432)
